One subsystem of filtered-Reactions.tbl (DriesClose/Validation-PaRMMoSaHN), a genome-scale metabolic model of an organism or community that the file does not name: 45 reactions and 6 genes.

- H+ + NADH + (2E)-Dodecenoyl-[acp] => NAD + Dodecanoyl-ACP in the cytosol. Dodecanoyl-[acyl-carrier protein]:malonyl-CoA C-acyltransferase(decarboxylating, oxoacyl- and enoyl-reducing) (EC 1.3.1.9), encoded by MAHDIM_03195 or MAHDIM_04390.
- H+ + Dodecanoyl-ACP + Malonyl-acyl-carrierprotein- => CO2 + 3-oxotetradecanoyl-acp + ACP in the cytosol. dodecanoyl-[acyl-carrier-protein]:malonyl-[acyl-carrier-protein] C-acyltransferase (decarboxylating) (EC 2.3.1.180), encoded by MAHDIM_04390 or MAHDIM_04605 or MAHDIM_04625.
- (R)-3-Hydroxybutanoyl-[acyl-carrier protein] => H2O + But-2-enoyl-[acyl-carrier protein] in the cytosol. (3R)-3-Hydroxybutanoyl-[acyl-carrier-protein] hydro-lyase (EC 4.2.1.59, 4.2.1.58, 4.2.1.60, 4.2.1.61), encoded by MAHDIM_03190 or MAHDIM_04635.
- H+ + NADH + But-2-enoyl-[acyl-carrier protein] => NAD + Butyryl-ACP in the cytosol. Butyryl-[acyl-carrier protein]:malonyl-CoA C-acyltransferase(decarboxylating, oxoacyl- and enoyl-reducing) (EC 1.3.1.9), encoded by MAHDIM_03195 or MAHDIM_04390.
- H+ + Butyryl-ACP + Malonyl-acyl-carrierprotein- => CO2 + 3-Oxohexanoyl-[acp] + ACP in the cytosol. butyryl-[acyl-carrier protein]:malonyl-[acyl-carrier-protein] C-acyltransferase (decarboxylating) (EC 2.3.1.180), encoded by MAHDIM_04390 or MAHDIM_04605 or MAHDIM_04625.
- (R)-3-Hydroxyacyl-[acyl-carrier protein] <=> H2O + But-2-enoyl-[acyl-carrier protein] in the cytosol. 3-hydroxyacyl-[acyl-carrier-protein] dehydratase (n-C4:0) (EC 4.2.1.59, 4.2.1.58, 4.2.1.60, 4.2.1.61), encoded by MAHDIM_03190 or MAHDIM_04635.
- D-3-Hydroxyhexanoyl-[acp] <=> H2O + (2E)-Hexenoyl-[acp] in the cytosol. (3R)-3-Hydroxybutanoyl-[acyl-carrier-protein] hydro-lyase (EC 4.2.1.59, 4.2.1.58, 4.2.1.60, 4.2.1.61), encoded by MAHDIM_03190 or MAHDIM_04390 or MAHDIM_04635.
- H+ + NADH + (2E)-Hexenoyl-[acp] => NAD + Hexanoyl-ACP in the cytosol. Hexanoyl-[acyl-carrier protein]:malonyl-CoA C-acyltransferase(decarboxylating, oxoacyl- and enoyl-reducing) (EC 1.3.1.9), encoded by MAHDIM_03195 or MAHDIM_04390.
- H+ + Hexanoyl-ACP + Malonyl-acyl-carrierprotein- => CO2 + 3-oxooctanoyl-acp + ACP in the cytosol. hexanoyl-[acyl-carrier protein]:malonyl-[acyl-carrier-protein] C-acyltransferase (decarboxylating) (EC 2.3.1.180), encoded by MAHDIM_04390 or MAHDIM_04605 or MAHDIM_04625.
- R-3-hydroxypalmitoyl-acyl-carrierprotein- <=> H2O + (2E)-Hexadecenoyl-[acp] in the cytosol. (3R)-3-Hydroxypalmitoyl-[acyl-carrier-protein] hydro-lyase (EC 4.2.1.59, 4.2.1.58, 4.2.1.60, 4.2.1.61), encoded by MAHDIM_03190 or MAHDIM_04390 or MAHDIM_04635.
- H+ + NADH + (2E)-Hexadecenoyl-[acp] => NAD + hexadecanoyl-acp in the cytosol. Hexadecanoyl-[acyl-carrier protein]:malonyl-CoA C-acyltransferase(decarboxylating, oxoacyl- and enoyl-reducing) (EC 1.3.1.9), encoded by MAHDIM_03195 or MAHDIM_04390.
- H+ + NADH + (2E)-Hexadecenoyl-[acp] => NAD + Palmitoyl-ACP in the cytosol. trans hexadecenoyl-[acp] reductase (EC 1.3.1.9), encoded by MAHDIM_03195.
- H+ + Malonyl-acyl-carrierprotein- + Palmitoyl-ACP => CO2 + ACP + 3-Oxooctadecanoyl-[acyl-carrier protein] in the cytosol. 3-oxoacyl-[acyl-carrier-protein] synthase (n-C18:0) (EC 2.3.1.179, 2.3.1.41), encoded by MAHDIM_04625.
- (R)-3-Hydroxydecanoyl-[acyl-carrier protein] <=> H2O + (2E)-Decenoyl-[acp] in the cytosol. (3R)-3-Hydroxybutanoyl-[acyl-carrier-protein] hydro-lyase (EC 4.2.1.59, 4.2.1.58, 4.2.1.60, 4.2.1.61), encoded by MAHDIM_03190 or MAHDIM_04390 or MAHDIM_04635.
- H+ + NADH + (2E)-Decenoyl-[acp] => NAD + Decanoyl-ACP in the cytosol. Decanoyl-[acyl-carrier protein]:malonyl-CoA C-acyltransferase(decarboxylating, oxoacyl- and enoyl-reducing) (EC 1.3.1.9), encoded by MAHDIM_03195 or MAHDIM_04390.
- H+ + Decanoyl-ACP + Malonyl-acyl-carrierprotein- => CO2 + 3-oxododecanoyl-acp + ACP in the cytosol. Decanoyl-[acyl-carrier protein]:malonyl-[acyl-carrier-protein] C-acyltransferase (decarboxylating) (EC 2.3.1.180), encoded by MAHDIM_04390 or MAHDIM_04605 or MAHDIM_04625.
- (R)-3-Hydroxyoctanoyl-[acyl-carrier protein] => H2O + (2E)-Octenoyl-[acp] in the cytosol. (3R)-3-Hydroxybutanoyl-[acyl-carrier-protein] hydro-lyase (EC 4.2.1.59, 4.2.1.58, 4.2.1.60, 4.2.1.61), encoded by MAHDIM_03190 or MAHDIM_04390 or MAHDIM_04635.
- H+ + NADH + (2E)-Octenoyl-[acp] => NAD + Octanoyl-ACP in the cytosol. Octanoyl-[acyl-carrier protein]:malonyl-CoA C-acyltransferase(decarboxylating, oxoacyl- and enoyl-reducing) (EC 1.3.1.9), encoded by MAHDIM_03195 or MAHDIM_04390.
- H+ + Octanoyl-ACP + Malonyl-acyl-carrierprotein- => CO2 + 3-oxodecanoyl-acp + ACP in the cytosol. Octanoyl-[acyl-carrier protein]:malonyl-[acyl-carrier-protein] C-acyltransferase (decarboxylating) (EC 2.3.1.180), encoded by MAHDIM_04390 or MAHDIM_04605 or MAHDIM_04625.
- HMA <=> H2O + (2E)-Tetradecenoyl-[acp] in the cytosol. (3R)-3-Hydroxypalmitoyl-[acyl-carrier-protein] hydro-lyase (EC 4.2.1.59, 4.2.1.58, 4.2.1.60, 4.2.1.61), encoded by MAHDIM_03190 or MAHDIM_04390 or MAHDIM_04635.
- H+ + NADH + (2E)-Tetradecenoyl-[acp] => NAD + Myristoyl-ACP in the cytosol. Tetradecanoyl-[acyl-carrier protein]:malonyl-CoA C-acyltransferase(decarboxylating, oxoacyl- and enoyl-reducing) (EC 1.3.1.9), encoded by MAHDIM_03195 or MAHDIM_04390.
- H+ + Myristoyl-ACP + Malonyl-acyl-carrierprotein- => CO2 + 3-oxohexadecanoyl-acp + ACP in the cytosol. Tetradecanoyl-[acyl-carrier protein]:malonyl-[acyl-carrier-protein] C-acyltransferase (decarboxylating) (EC 2.3.1.180), encoded by MAHDIM_04390 or MAHDIM_04605 or MAHDIM_04625.
- H+ + NADH + trans-2,3-Dehydroacyl-[acyl-carrier protein] => NAD + Acyl-[acyl-carrier protein] in the cytosol. acyl-[acyl-carrier-protein]:NAD+ oxidoreductase (EC 1.3.1.9), encoded by MAHDIM_03195.
- R-3-hydroxypalmitoyl-acyl-carrierprotein- <=> H2O + 2-Hexadecenoyl-[acyl-carrier protein] in the cytosol. (3R)-3-Hydroxypalmitoyl-[acyl-carrier protein] hydro-lyase (EC 4.2.1.59, 4.2.1.58, 4.2.1.60, 4.2.1.61), encoded by MAHDIM_03190 or MAHDIM_04635.
- H+ + NADH + (2E)-Octadecenoyl-[acp] => NAD + Stearoyl-[acyl-carrier protein] in the cytosol. rxn07579 (EC 1.3.1.9), encoded by MAHDIM_03195.
- (R)-3-hydroxy-cis-dodec-5-enoyl-[acyl-carrier protein] => H2O + trans-3-cis-5-dodecenoyl-[acyl-carrier protein] in the cytosol. 3-hydroxyacyl-[acyl-carrier-protein] dehydratase (n-C12:1) (EC 4.2.1.59, 4.2.1.58, 4.2.1.60, 4.2.1.61), encoded by MAHDIM_03190 or MAHDIM_04635.
- H+ + NADH + trans-3-cis-5-dodecenoyl-[acyl-carrier protein] <=> NAD + cis-dodec-5-enoyl-[acyl-carrier protein] in the cytosol. enoyl-[acyl-carrier-protein] reductase (NADH) (n-C12:1) (EC 1.3.1.9), encoded by MAHDIM_03195.
- H+ + Malonyl-acyl-carrierprotein- + cis-dodec-5-enoyl-[acyl-carrier protein] => CO2 + ACP + 3-oxo-cis-myristol-7-eoyl-[acyl-carrier protein] in the cytosol. 3-oxoacyl-[acyl-carrier-protein] synthase (n-C14:1) (EC 2.3.1.179, 2.3.1.41), encoded by MAHDIM_04625.
- (R)-3-hydroxy-cis-myristol-7-eoyl-[acyl-carrier protein] => H2O + trans-3-cis-7-myristoleoyl-[acyl-carrier protein] in the cytosol. 3-hydroxyacyl-[acyl-carrier-protein] dehydratase (n-C14:1) (EC 4.2.1.59, 4.2.1.58, 4.2.1.60, 4.2.1.61), encoded by MAHDIM_03190 or MAHDIM_04635.
- H+ + NADH + trans-3-cis-7-myristoleoyl-[acyl-carrier protein] <=> NAD + Tetradecenoyl-ACP in the cytosol. enoyl-[acyl-carrier-protein] reductase (NADH) (n-C14:1) (EC 1.3.1.9), encoded by MAHDIM_03195.
- H+ + Malonyl-acyl-carrierprotein- + Tetradecenoyl-ACP => CO2 + ACP + 3-oxo-cis-palm-9-eoyl-[acyl-carrier protein] in the cytosol. 3-oxoacyl-[acyl-carrier-protein] synthase (n-C16:1) (EC 2.3.1.179, 2.3.1.41), encoded by MAHDIM_04625.
- (R)-3-hydroxy-cis-palm-9-eoyl-[acyl-carrier protein] => H2O + trans-3-cis-9-palmitoleoyl-[acyl-carrier protein] in the cytosol. 3-hydroxyacyl-[acyl-carrier-protein] dehydratase (n-C16:1) (EC 4.2.1.59, 4.2.1.58, 4.2.1.60, 4.2.1.61), encoded by MAHDIM_03190 or MAHDIM_04635.
- H+ + NADH + trans-3-cis-9-palmitoleoyl-[acyl-carrier protein] <=> NAD + Hexadecenoyl-ACP in the cytosol. enoyl-[acyl-carrier-protein] reductase (NADH) (n-C16:1) (EC 1.3.1.9), encoded by MAHDIM_03195.
- H+ + Malonyl-acyl-carrierprotein- + Hexadecenoyl-ACP => CO2 + ACP + 3-oxo-cis-vacc-11-enoyl-[acyl-carrier protein] in the cytosol. 3-oxoacyl-[acyl-carrier-protein] synthase (n-C18:1) (EC 2.3.1.179, 2.3.1.41), encoded by MAHDIM_04625.
- R-3-Hydroxyoctadecanoyl-acyl-carrierprotein- => H2O + trans-octadec-2-enoyl-[acyl-carrier protein] in the cytosol. 3-hydroxyacyl-[acyl-carrier-protein] dehydratase (n-C18:0) (EC 4.2.1.59, 4.2.1.58, 4.2.1.60, 4.2.1.61), encoded by MAHDIM_03190 or MAHDIM_04635.
- (R)-3-hydroxy-cis-vacc-11-enoyl-[acyl-carrier protein] => H2O + trans-3-cis-11-vacceoyl-[acyl-carrier protein] in the cytosol. 3-hydroxyacyl-[acyl-carrier-protein] dehydratase (n-C18:1) (EC 4.2.1.59, 4.2.1.58, 4.2.1.60, 4.2.1.61), encoded by MAHDIM_03190 or MAHDIM_04635.
- H+ + NADH + trans-3-cis-11-vacceoyl-[acyl-carrier protein] <=> NAD + Octadecenoyl-ACP in the cytosol. enoyl-[acyl-carrier-protein] reductase (NADH) (n-C18:1) (EC 1.3.1.9), encoded by MAHDIM_03195.
- H+ + Malonyl-acyl-carrierprotein- + cis-dec-3-enoyl-[acyl-carrier protein] => CO2 + ACP + 3-oxo-cis-dodec-5-enoyl-[acyl-carrier protein] in the cytosol. 3-oxoacyl-[acyl-carrier-protein] synthase (n-C12:1) (EC 2.3.1.179, 2.3.1.41), encoded by MAHDIM_04625.
- 12 H+ + 8 NADPH + 4 Malonyl-acyl-carrierprotein- + Iso-C6:0 ACP => 4 H2O + 4 CO2 + 8 NADP + 4 ACP + Iso-C14:0 ACP in the cytosol. b-ketoacyl synthetase (Iso-C14:0) (EC 2.3.1.179, 2.3.1.41), encoded by MAHDIM_04625.
- 12 H+ + 8 NADPH + 4 Malonyl-acyl-carrierprotein- + Iso-C7:0 ACP => 4 H2O + 4 CO2 + 8 NADP + 4 ACP + iso-C15:0 ACP in the cytosol. b-ketoacyl synthetase (Iso-C15:0) (EC 2.3.1.179, 2.3.1.41), encoded by MAHDIM_04625.
- 15 H+ + 10 NADPH + 5 Malonyl-acyl-carrierprotein- + Fatty Acid (n-C5:0 ACP) => 5 H2O + 5 CO2 + 10 NADP + 5 ACP + pentadecanoyl-ACP (n-C15:0ACP) in the cytosol. b-ketoacyl synthetase (C15:0) (EC 2.3.1.179, 2.3.1.41), encoded by MAHDIM_04625.
- 15 H+ + 10 NADPH + 5 Malonyl-acyl-carrierprotein- + Iso-C6:0 ACP => 5 H2O + 5 CO2 + 10 NADP + 5 ACP + Iso-C16:0 ACP in the cytosol. b-ketoacyl synthetase (Iso-C16:0) (EC 2.3.1.179, 2.3.1.41), encoded by MAHDIM_04625.
- 18 H+ + 12 NADPH + 6 Malonyl-acyl-carrierprotein- + Fatty Acid (n-C5:0 ACP) => 6 H2O + 6 CO2 + 12 NADP + 6 ACP + heptadecanoyl-ACP (n-C17:0ACP) in the cytosol. b-ketoacyl synthetase (C17:0) (EC 2.3.1.179, 2.3.1.41), encoded by MAHDIM_04625.
- H+ + Malonyl-acyl-carrierprotein- => CO2 + Acetyl-ACP in the cytosol. MALONYL-ACPDECARBOX-RXN (EC 2.3.1.179, 2.3.1.41), encoded by MAHDIM_04625.
- H+ + Malonyl-acyl-carrierprotein- + Acetyl-ACP => CO2 + Acetoacetyl-ACP + ACP in the cytosol. Acyl-[acyl-carrier-protein]:malonyl-[acyl-carrier-protein] C-acyltransferase (decarboxylating) (EC 2.3.1.180), encoded by MAHDIM_04390 or MAHDIM_04605 or MAHDIM_04625.

Subsystem: (5Z)-dodecenoate biosynthesis I